AGORA2 Helicobacter pylori Puno120: Phenylalanine metabolism
Organism: Helicobacter pylori Puno120
10 reactions and 12 genes.
Reactions are grouped by the subsystem they have in other AGORA2 strains.

1. 3-deoxy-D-arabino-heptulosonate 7-phosphate synthetase (DDPA), EC 4.1.2.15
   D-Erythrose 4-phosphate + H2O + Phosphoenolpyruvate -> 2-Dehydro-3-deoxy-D-arabino-heptonate 7-phosphate + phosphate  (cytoplasm)
   Genes: unknown gene and HPPN120_RS00660 and unknown gene

2. 3-dehydroquinate synthase (DHQS), EC 4.2.3.4
   2-Dehydro-3-deoxy-D-arabino-heptonate 7-phosphate -> 3-Dehydroquinate + phosphate  (cytoplasm)
   Genes: HPPN120_RS01385 or WP_001156101.1

3. 3-dehydroquinate dehydratase, irreversible (DHQTi), EC 4.2.1.10
   3-Dehydroquinate -> 3-Dehydroshikimate + H2O  (cytoplasm)
   Genes: HPPN120_RS02010 or aroQ

4. shikimate dehydrogenase (SHK3Dr), EC 1.1.1.25
   3-Dehydroshikimate + H+ + NADPH <-> NADP+ + Shikimate  (cytoplasm)
   Genes: HPPN120_RS05935 or WP_000769622.1

5. shikimate kinase (SHKK), EC 2.7.1.71
   ATP + Shikimate -> ADP + H+ + Shikimate 5-phosphate  (cytoplasm)
   Genes: 1055528.4.159_1.peg

6. 3-phosphoshikimate 1-carboxyvinyltransferase (PSCVT), EC 2.5.1.19
   Phosphoenolpyruvate + Shikimate 5-phosphate <-> 5-O-(1-Carboxyvinyl)-3-phosphoshikimate + phosphate  (cytoplasm)
   Genes: 1055528.4.1009.peg

7. chorismate synthase (CHORS), EC 4.2.3.5
   5-O-(1-Carboxyvinyl)-3-phosphoshikimate -> chorismate + phosphate  (cytoplasm)
   Genes: 1055528.4.669_9.peg

8. chorismate mutase (CHORM), EC 5.4.99.5
   chorismate -> Prephenate  (cytoplasm)
   Genes: 1055528.4.294_10.peg or 1055528.4.661_10_21.peg

9. L-arogenate:2-oxoglutarate aminotransferase (LARGNAT), EC 2.6.1.57
   L-Arogenate + Oxaloacetate <-> L-aspartate + Prephenate  (cytoplasm)
   Genes: 1055528.4.661_10_21.peg

10. Phenylalanine Transaminase (PHETA1), EC 2.6.1.1, 2.6.1.42, 2.6.1.5, 2.6.1.57, 2.6.1.58, 2.6.1.9
   2-Oxoglutarate + L-phenylalanine <-> L-glutamate + keto-phenylpyruvate  (cytoplasm)
   Genes: 1055528.4.661_10_21.peg